Alanine and Aspartate Metabolism in Saccharomyces cerevisiae S288C
Subsystem of Results_151006_Aerobic_0.25_iMM904_NADcorrected_1127_FTHFLm_Rintala_Aerobic (tlawrence3/Tasmanian-Devil), a genome-scale metabolic model of Saccharomyces cerevisiae S288C. It holds 8 reactions and 9 genes.
The model file names no subsystems; reactions are grouped by the subsystem or pathway that their identifiers have in BiGG, VMH, KEGG or MetaCyc, so a group may be only a fragment of its pathway.

reaction | equation | compartment | EC | gene rule | PMID
L-alanine transaminase | 2_Oxoglutarate + L_Alanine ⇌ L_Glutamate + Pyruvate | cytosol | 2.6.1.2 | ALT2 | -
Aspartate transaminase | 2_Oxoglutarate + L_Aspartate ⇌ L_Glutamate + Oxaloacetate | cytosol | 2.6.1.1 | AAT2 | -
R_ASADi | 4 Phospho L aspartate + H + Nicotinamide adenine dinucleotide phosphate reduced → L Aspartate 4 semialdehyde + Nicotinamide adenine dinucleotide phosphate + Phosphate | cytosol | - | HOM2 | -
Aspartate transaminase | 2_Oxoglutarate + L_Aspartate ⇌ L_Glutamate + Oxaloacetate | mitochondrion | 2.6.1.1 | AAT1 | -
Aspartate transaminase  peroxisomal | 2_Oxoglutarate + L_Aspartate ⇌ L_Glutamate + Oxaloacetate | peroxisome | 2.6.1.1 | AAT2 | -
R_ARGSSr | L_Aspartate + ATP + L_Citrulline ⇌ AMP + N omega L Arginino succinate + H + Diphosphate | cytosol | - | ARG1 | -
L-asparaginase | L_Asparagine + H2O → L_Aspartate + Ammonium | cytosol | 3.5.1.1, 3.5.1.38, 3.5.5.4 | ASP1 | -
Asparagine synthase (glutamine-hydrolysing) | L_Aspartate + ATP + L_Glutamine + H2O → AMP + L_Asparagine + L_Glutamate + H + Diphosphate | cytosol | 6.3.5.4 | YML096W or ASN2 or ASN1 | -